phospholipid biosynthesis CL(17:0cycw7c/15:0cyclo/17:0cycw7c/17:0cycw7c) (PW001658)

Organism: Escherichia coli K-12 MG1655
Source: ECMDB

Reactions of these enzymes among the pathway's metabolites
1. Dihydroxyacetone phosphate + Hydrogen Ion + NADPH => NADP + Glycerol 3-phosphate; enzyme: Glycerol-3-phosphate dehydrogenase [NAD(P)+] (gpsA)
2. DG(19:1(9Z)/18:1(9Z)/0:0) + Hydrogen Ion + Cytidine triphosphate => Pyrophosphate + CDP-DG(19:1(9Z)/18:1(9Z)); enzyme: Phosphatidate cytidylyltransferase (cdsA)
3. CDP-DG(19:1(9Z)/18:1(9Z)) + Glycerol 3-phosphate => Hydrogen Ion + Cytidine monophosphate + PGP(18:1(9Z)/18:1(9Z)); enzyme: CDP-diacylglycerol--glycerol-3-phosphate 3-phosphatidyltransferase (pgsA)
4. CDP-DG(19:1(9Z)/18:1(9Z)) + Glycerol 3-phosphate => PGP(16:0/16:0) + Cytidine monophosphate + Hydrogen Ion; enzyme: CDP-diacylglycerol--glycerol-3-phosphate 3-phosphatidyltransferase (pgsA)

Proteins
1-acyl-sn-glycerol-3-phosphate acyltransferase (plsC, b3018, P26647); Acyl carrier protein (acpP, b1094, P0A6A8); CDP-diacylglycerol--glycerol-3-phosphate 3-phosphatidyltransferase (pgsA, b1912, P0ABF8); CDP-diacylglycerol--serine O-phosphatidyltransferase (pssA, b2585, P23830); Cardiolipin synthase C (clsC, b1046, P75919); Glycerol-3-phosphate acyltransferase (plsB, b4041, P0A7A7); Glycerol-3-phosphate dehydrogenase [NAD(P)+] (gpsA, b3608, P0A6S7); Phosphatidate cytidylyltransferase (cdsA, b0175, P0ABG1); Phosphatidylglycerophosphatase A (pgpA, b0418, P18200); Phosphatidylglycerophosphatase B (pgpB, b1278, P0A924); Phosphatidylserine decarboxylase proenzyme (psd, b4160, P0A8K1)

Metabolites
CDP-DG(19:1(9Z)/18:1(9Z)); CL(17:0cycw7c/15:0cyclo/17:0cycw7c/17:0cycw7c); Carbon dioxide; Coenzyme A; Cytidine monophosphate; Cytidine triphosphate; DG(19:1(9Z)/18:1(9Z)/0:0); Dihydroxyacetone phosphate; Ethanolamine; Glycerol 3-phosphate; Hydrogen ion; L-Serine; LPA(18:1(9Z)/0:0); NADP; NADPH; Octadecenoyl-CoA (N-C18:1CoA); PE(17:0cycw7c/17:0cycw7c); PG(15:0/17:0cycw7c); PGP(16:0/16:0); PGP(18:1(9Z)/18:1(9Z)); PS(17:0/17:0); PS(19:iso/18:1(9Z)); Phosphate; Pyrophosphate; Stearoyl-CoA; Water